# Metabolic pathways - Caballeronia sp. NK8 (part 3 of 12)
KEGG pathway cabk01100
Organism: Caballeronia sp. NK8 (Prokaryotes > Bacteria > Betaproteobacteria > Caballeronia)
The steps and any description are KEGG's general ones. This genome's genes are matched to them by orthology.

## Benzoate degradation, benzoate => catechol / methylbenzoate => methylcatechol (module M00551, complete in this genome)
Step 2: (1R,6S)-1,6-Dihydroxycyclohexa-2,4-diene-1-carboxylate <=> Catechol. (1R,6S)-1,6-Dihydroxycyclohexa-2,4-diene-1-carboxylate + NAD+ <=> Catechol + NADH + CO2 + H+ (R00813, EC 1.3.1.25). Catalysed by dihydroxycyclohexadiene carboxylate dehydrogenase: benD (NK8_62330).
Step 3: New starting compound: Toluate <=> cis-1,2-Dihydroxy-4-methylcyclohexa-3,5-diene-1-carboxylate. Toluate + Oxygen + NADH + H+ <=> cis-1,2-Dihydroxy-4-methylcyclohexa-3,5-diene-1-carboxylate + NAD+ (R05290, EC 1.14.12.-). Catalysed by benzoate/toluate 1,2-dioxygenase subunit alpha: cbeA; benzoate/toluate 1,2-dioxygenase subunit beta: benB; benzoate/toluate 1,2-dioxygenase reductase component: cbeC.
Step 4: cis-1,2-Dihydroxy-4-methylcyclohexa-3,5-diene-1-carboxylate <=> 4-Methylcatechol. cis-1,2-Dihydroxy-4-methylcyclohexa-3,5-diene-1-carboxylate + NAD+ <=> 4-Methylcatechol + CO2 + NADH + H+ (R05292, EC 1.3.1.67). Catalysed by dihydroxycyclohexadiene carboxylate dehydrogenase: benD.
Step 5: New starting compound: o-Toluate <=> 1,2-Dihydroxy-6-methylcyclohexa-3,5-dienecarboxylate. o-Toluate + Oxygen + NADH + H+ <=> 1,2-Dihydroxy-6-methylcyclohexa-3,5-dienecarboxylate + NAD+ (R05428, EC 1.14.12.-). Catalysed by benzoate/toluate 1,2-dioxygenase subunit alpha: cbeA; benzoate/toluate 1,2-dioxygenase subunit beta: benB; benzoate/toluate 1,2-dioxygenase reductase component: cbeC.
Step 6: 1,2-Dihydroxy-6-methylcyclohexa-3,5-dienecarboxylate <=> 2,3-Dihydroxytoluene. 1,2-Dihydroxy-6-methylcyclohexa-3,5-dienecarboxylate + NAD+ <=> 2,3-Dihydroxytoluene + NADH + CO2 + H+ (R05314, EC 1.3.1.68). Catalysed by dihydroxycyclohexadiene carboxylate dehydrogenase: benD.
Step 7: New starting compound: m-Methylbenzoate <=> 1,6-Dihydroxy-5-methylcyclohexa-2,4-dienecarboxylate. m-Methylbenzoate + NADH + Oxygen + H+ <=> 1,6-Dihydroxy-5-methylcyclohexa-2,4-dienecarboxylate + NAD+ (R05665, EC 1.14.12.-). Catalysed by benzoate/toluate 1,2-dioxygenase subunit alpha: cbeA; benzoate/toluate 1,2-dioxygenase subunit beta: benB; benzoate/toluate 1,2-dioxygenase reductase component: cbeC.
Step 8: 1,6-Dihydroxy-5-methylcyclohexa-2,4-dienecarboxylate <=> 2,3-Dihydroxytoluene. 1,6-Dihydroxy-5-methylcyclohexa-2,4-dienecarboxylate + NAD+ <=> 2,3-Dihydroxytoluene + CO2 + NADH + H+ (R05309, EC 1.3.1.-). Catalysed by dihydroxycyclohexadiene carboxylate dehydrogenase: benD.

## PreQ1 biosynthesis, GTP => 7-Aminomethyl-7-deazaguanine (module M00988, complete in this genome)
Step 1: GTP <=> Formamidopyrimidine nucleoside triphosphate. Reaction R00428 (folE, NK8_31200), as in step 1 of module M00126.
Step 2: Formamidopyrimidine nucleoside triphosphate <=> 2,5-Diaminopyrimidine nucleoside triphosphate. Reaction R05046 (folE, NK8_31200), as in step 2 of module M00126.
Step 3: 2,5-Diaminopyrimidine nucleoside triphosphate <=> 2,5-Diamino-6-(5'-triphosphoryl-3',4'-trihydroxy-2'-oxopentyl)-amino-4-oxopyrimidine. Reaction R05048 (folE, NK8_31200), as in step 3 of module M00126.
Step 4: 2,5-Diamino-6-(5'-triphosphoryl-3',4'-trihydroxy-2'-oxopentyl)-amino-4-oxopyrimidine <=> 7,8-Dihydroneopterin 3'-triphosphate. Reaction R04639 (folE, NK8_31200), as in step 4 of module M00126.
Step 5: 7,8-Dihydroneopterin 3'-triphosphate <=> 6-Carboxy-5,6,7,8-tetrahydropterin. 7,8-Dihydroneopterin 3'-triphosphate + H2O <=> 6-Carboxy-5,6,7,8-tetrahydropterin + Acetaldehyde + Triphosphate (R09959, EC 4.1.2.50). Catalysed by 6-pyruvoyltetrahydropterin/6-carboxytetrahydropterin synthase: queD (NK8_00320).
Step 6: 6-Carboxy-5,6,7,8-tetrahydropterin <=> 7-Carboxy-7-carbaguanine. 6-Carboxy-5,6,7,8-tetrahydropterin <=> 7-Carboxy-7-carbaguanine + Ammonia (R10002, EC 4.3.99.3). Catalysed by 7-carboxy-7-deazaguanine synthase: queE (NK8_00310).
Step 7: 7-Carboxy-7-carbaguanine <=> 7-Cyano-7-carbaguanine. 2 ATP + Ammonia + 7-Carboxy-7-carbaguanine <=> 2 AMP + 2 Diphosphate + 7-Cyano-7-carbaguanine (R09978, EC 6.3.4.20). Catalysed by 7-cyano-7-deazaguanine synthase: queC (NK8_00300).
Step 8: 7-Cyano-7-carbaguanine <=> 7-Aminomethyl-7-carbaguanine. 7-Aminomethyl-7-carbaguanine + 2 NADP+ <=> 7-Cyano-7-carbaguanine + 2 NADPH + 2 H+ (R07605, EC 1.7.1.13). Catalysed by 7-cyano-7-deazaguanine reductase: queF (NK8_02800).

## Shikimate pathway, phosphoenolpyruvate + erythrose-4P => chorismate (module M00022, complete in this genome)
Step 1: Phosphoenolpyruvate + D-Erythrose 4-phosphate <=> 2-Dehydro-3-deoxy-D-arabino-heptonate 7-phosphate. Phosphoenolpyruvate + D-Erythrose 4-phosphate + H2O <=> 2-Dehydro-3-deoxy-D-arabino-heptonate 7-phosphate + Orthophosphate (R01826, EC 2.5.1.54). Catalysed by 3-deoxy-7-phosphoheptulonate synthase: aroG (NK8_03670), NK8_61390.
Step 2: 2-Dehydro-3-deoxy-D-arabino-heptonate 7-phosphate <=> 3-Dehydroquinate. 2-Dehydro-3-deoxy-D-arabino-heptonate 7-phosphate <=> 3-Dehydroquinate + Orthophosphate (R03083, EC 4.2.3.4). Catalysed by 3-dehydroquinate synthase: aroB (NK8_25350).
Step 3: 3-Dehydroquinate <=> 3-Dehydroshikimate. 3-Dehydroquinate <=> 3-Dehydroshikimate + H2O (R03084, EC 4.2.1.10). Catalysed by 3-dehydroquinate dehydratase II: NK8_47520, aroQ (NK8_48960), aroQ (NK8_52520).
Step 4: 3-Dehydroshikimate <=> Shikimate. Shikimate + NADP+ <=> 3-Dehydroshikimate + NADPH + H+ (R02413, EC 1.1.1.25). Catalysed by shikimate dehydrogenase: aroE (NK8_23590), aroE (NK8_48950).
Step 5: Shikimate <=> Shikimate 3-phosphate. ATP + Shikimate <=> ADP + Shikimate 3-phosphate (R02412, EC 2.7.1.71). Catalysed by shikimate kinase: NK8_25360.
Step 6: Shikimate 3-phosphate <=> 5-O-(1-Carboxyvinyl)-3-phosphoshikimate. Phosphoenolpyruvate + Shikimate 3-phosphate <=> Orthophosphate + 5-O-(1-Carboxyvinyl)-3-phosphoshikimate (R03460, EC 2.5.1.19). Catalysed by 3-phosphoshikimate 1-carboxyvinyltransferase: aroA (NK8_20820).
Step 7: 5-O-(1-Carboxyvinyl)-3-phosphoshikimate <=> Chorismate. 5-O-(1-Carboxyvinyl)-3-phosphoshikimate <=> Chorismate + Orthophosphate (R01714, EC 4.2.3.5). Catalysed by chorismate synthase: aroC (NK8_10680).

## Betaine degradation, bacteria, betaine => pyruvate (module M00975, complete in this genome)
Step 1: Betaine <=> N,N-Dimethylglycine. Betaine + NADH + H+ + Oxygen <=> N,N-Dimethylglycine + NAD+ + Formaldehyde + H2O (R13016, EC 1.14.13.251). Catalysed by glycine betaine monooxygenase A: NK8_29720, NK8_58830; glycine betaine monooxygenase B: NK8_29730, NK8_53630.
Step 2: N,N-Dimethylglycine <=> Sarcosine. N,N-Dimethylglycine + 2 Oxidized ferredoxin + H2O <=> Sarcosine + Formaldehyde + 2 Reduced ferredoxin + 2 H+ (R13028, EC 1.5.7.3). Catalysed by N,N-dimethylglycine/sarcosine dehydrogenase: NK8_29680; N,N-dimethylglycine/sarcosine dehydrogenase ferredoxin subunit: NK8_29690; N,N-dimethylglycine/sarcosine catabolism electron transfer flavoprotein subunit alpha: NK8_29700; N,N-dimethylglycine/sarcosine catabolism electron transfer flavoprotein subunit beta: NK8_29710.
Step 3: Sarcosine <=> Glycine. Sarcosine + H2O + Oxygen <=> Glycine + Formaldehyde + Hydrogen peroxide (R00610, EC 1.5.3.1). Catalysed by sarcosine oxidase, subunit alpha: NK8_29560; sarcosine oxidase, subunit beta: NK8_29540; sarcosine oxidase, subunit delta: NK8_29550; sarcosine oxidase, subunit gamma: NK8_29570. Alternatively: Sarcosine + Tetrahydrofolate + Oxygen <=> Glycine + 5,10-Methylenetetrahydrofolate + Hydrogen peroxide (R12967, EC 1.5.3.24). Catalysed by sarcosine oxidase, subunit alpha: NK8_29560; sarcosine oxidase, subunit beta: NK8_29540; sarcosine oxidase, subunit delta: NK8_29550; sarcosine oxidase, subunit gamma: NK8_29570. Alternatively: Sarcosine + 2 Oxidized ferredoxin + H2O <=> Glycine + Formaldehyde + 2 Reduced ferredoxin + 2 H+ (R13029, EC 1.5.7.3). Catalysed by N,N-dimethylglycine/sarcosine dehydrogenase: NK8_29680; N,N-dimethylglycine/sarcosine dehydrogenase ferredoxin subunit: NK8_29690; N,N-dimethylglycine/sarcosine catabolism electron transfer flavoprotein subunit alpha: NK8_29700; N,N-dimethylglycine/sarcosine catabolism electron transfer flavoprotein subunit beta: NK8_29710.
Step 4: Glycine <=> L-Serine. 5,10-Methylenetetrahydrofolate + Glycine + H2O <=> Tetrahydrofolate + L-Serine (R00945, EC 2.1.2.1). Catalysed by glycine hydroxymethyltransferase: NK8_22880, NK8_58910, NK8_81150.
Step 5: L-Serine <=> Pyruvate. L-Serine <=> Pyruvate + Ammonia (R00220, EC 4.3.1.17, 4.3.1.19). Catalysed by L-serine dehydratase: NK8_27420, NK8_29530; threonine dehydratase: ilvA (NK8_02820), NK8_13730, eutB (NK8_38230).

## UDP-MurNAc biosynthesis, Fru-6P => UDP-MurNAc (module M00995, complete in this genome)
Step 1: D-Fructose 6-phosphate <=> D-Glucosamine 6-phosphate. L-Glutamine + D-Fructose 6-phosphate <=> L-Glutamate + D-Glucosamine 6-phosphate (R00768, EC 2.6.1.16). Catalysed by glutamine---fructose-6-phosphate transaminase (isomerizing): NK8_02170, glmS (NK8_26600).
Step 2: D-Glucosamine 6-phosphate <=> alpha-D-Glucosamine 1-phosphate. alpha-D-Glucosamine 1-phosphate <=> D-Glucosamine 6-phosphate (R02060, EC 5.4.2.10). Catalysed by phosphoglucosamine mutase: glmM (NK8_19420).
Step 3: alpha-D-Glucosamine 1-phosphate <=> N-Acetyl-alpha-D-glucosamine 1-phosphate. Acetyl-CoA + alpha-D-Glucosamine 1-phosphate <=> CoA + N-Acetyl-alpha-D-glucosamine 1-phosphate (R05332, EC 2.3.1.157). Catalysed by bifunctional UDP-N-acetylglucosamine pyrophosphorylase / glucosamine-1-phosphate N-acetyltransferase: glmU (NK8_26610).
Step 4: N-Acetyl-alpha-D-glucosamine 1-phosphate <=> UDP-N-acetyl-alpha-D-glucosamine. UTP + N-Acetyl-alpha-D-glucosamine 1-phosphate <=> Diphosphate + UDP-N-acetyl-alpha-D-glucosamine (R00416, EC 2.7.7.23). Catalysed by bifunctional UDP-N-acetylglucosamine pyrophosphorylase / glucosamine-1-phosphate N-acetyltransferase: glmU.
Step 5: UDP-N-acetyl-alpha-D-glucosamine <=> UDP-N-acetyl-3-(1-carboxyvinyl)-D-glucosamine. Phosphoenolpyruvate + UDP-N-acetyl-alpha-D-glucosamine <=> UDP-N-acetyl-3-(1-carboxyvinyl)-D-glucosamine + Orthophosphate (R00660, EC 2.5.1.7). Catalysed by UDP-N-acetylglucosamine 1-carboxyvinyltransferase: murA (NK8_25080).
Step 6: UDP-N-acetyl-3-(1-carboxyvinyl)-D-glucosamine <=> UDP-N-acetylmuramate. UDP-N-acetylmuramate + NAD+ <=> UDP-N-acetyl-3-(1-carboxyvinyl)-D-glucosamine + NADH + H+ (R03191, EC 1.3.1.98). Catalysed by UDP-N-acetylmuramate dehydrogenase: murB (NK8_22530). Alternatively: UDP-N-acetylmuramate + NADP+ <=> UDP-N-acetyl-3-(1-carboxyvinyl)-D-glucosamine + NADPH + H+ (R03192, EC 1.3.1.98). Catalysed by UDP-N-acetylmuramate dehydrogenase: murB.

## Tryptophan biosynthesis, chorismate => tryptophan (module M00023, complete in this genome)
Step 1: Chorismate <=> Anthranilate. Chorismate + Ammonia <=> Anthranilate + Pyruvate + H2O (R00985, EC 4.1.3.27). Catalysed by anthranilate synthase component I: NK8_24420; anthranilate synthase component II: NK8_24430. Alternatively: Chorismate + L-Glutamine <=> Anthranilate + Pyruvate + L-Glutamate (R00986, EC 4.1.3.27). Catalysed by anthranilate synthase component I: NK8_24420; anthranilate synthase component II: NK8_24430.
Step 2: Anthranilate <=> N-(5-Phospho-D-ribosyl)anthranilate. N-(5-Phospho-D-ribosyl)anthranilate + Diphosphate <=> Anthranilate + 5-Phospho-alpha-D-ribose 1-diphosphate (R01073, EC 2.4.2.18). Catalysed by anthranilate phosphoribosyltransferase: trpD (NK8_24440).
Step 3: N-(5-Phospho-D-ribosyl)anthranilate <=> 1-(2-Carboxyphenylamino)-1-deoxy-D-ribulose 5-phosphate (R03509, EC 5.3.1.24). Catalysed by phosphoribosylanthranilate isomerase: NK8_30570.
Step 4: 1-(2-Carboxyphenylamino)-1-deoxy-D-ribulose 5-phosphate <=> Indoleglycerol phosphate. 1-(2-Carboxyphenylamino)-1-deoxy-D-ribulose 5-phosphate <=> Indoleglycerol phosphate + CO2 + H2O (R03508, EC 4.1.1.48). Catalysed by indole-3-glycerol phosphate synthase: trpC (NK8_24450).
Step 5: Indoleglycerol phosphate <=> L-Tryptophan. L-Serine + Indoleglycerol phosphate <=> L-Tryptophan + D-Glyceraldehyde 3-phosphate + H2O (R02722, EC 4.2.1.20). Catalysed by tryptophan synthase alpha chain: NK8_30600; tryptophan synthase beta chain: trpB (NK8_30580).

## Ornithine biosynthesis, glutamate => ornithine (module M00028, complete in this genome)
Step 1: L-Glutamate <=> N-Acetyl-L-glutamate. Acetyl-CoA + L-Glutamate <=> CoA + N-Acetyl-L-glutamate (R00259, EC 2.3.1.1). Catalysed by glutamate N-acetyltransferase / amino-acid N-acetyltransferase: argJ (NK8_24020); amino-acid N-acetyltransferase: argA (NK8_09590).
Step 2: N-Acetyl-L-glutamate <=> N-Acetyl-L-glutamate 5-phosphate. ATP + N-Acetyl-L-glutamate <=> ADP + N-Acetyl-L-glutamate 5-phosphate (R02649, EC 2.7.2.8). Catalysed by acetylglutamate kinase: argB (NK8_00520).
Step 3: N-Acetyl-L-glutamate 5-phosphate <=> N-Acetyl-L-glutamate 5-semialdehyde. N-Acetyl-L-glutamate 5-semialdehyde + Orthophosphate + NADP+ <=> N-Acetyl-L-glutamate 5-phosphate + NADPH + H+ (R03443, EC 1.2.1.38). Catalysed by N-acetyl-gamma-glutamyl-phosphate reductase: argC (NK8_26270), argC (NK8_66550).
Step 4: N-Acetyl-L-glutamate 5-semialdehyde <=> N-Acetylornithine. N-Acetylornithine + 2-Oxoglutarate <=> N-Acetyl-L-glutamate 5-semialdehyde + L-Glutamate (R02283, EC 2.6.1.11). Catalysed by acetylornithine/N-succinyldiaminopimelate aminotransferase: NK8_06320.
Step 5: N-Acetylornithine <=> L-Ornithine. N-Acetylornithine + H2O <=> Acetate + L-Ornithine (R00669, EC 3.5.1.16). Catalysed by acetylornithine deacetylase: argE (NK8_13740), argE (NK8_81260). Alternatively: N-Acetylornithine + L-Glutamate <=> L-Ornithine + N-Acetyl-L-glutamate (R02282, EC 2.3.1.35). Catalysed by glutamate N-acetyltransferase / amino-acid N-acetyltransferase: argJ.

## Pyrimidine degradation, uracil => beta-alanine, thymine => 3-aminoisobutanoate (module M00046, complete in this genome)
Step 1: Uracil <=> 5,6-Dihydrouracil. 5,6-Dihydrouracil + NAD+ <=> Uracil + NADH + H+ (R00977, EC 1.3.1.1). Catalysed by dihydropyrimidine dehydrogenase (NAD+) subunit PreT: NK8_32970; dihydropyrimidine dehydrogenase (NAD+) subunit PreA: preA (NK8_32980).
Step 2: 5,6-Dihydrouracil <=> 3-Ureidopropionate. 5,6-Dihydrouracil + H2O <=> 3-Ureidopropionate (R02269, EC 3.5.2.2). Catalysed by dihydropyrimidinase: hydA (NK8_33000), hydA (NK8_48840), hydA (NK8_66610).
Step 3: 3-Ureidopropionate <=> beta-Alanine. 3-Ureidopropionate + H2O <=> beta-Alanine + CO2 + Ammonia (R00905, EC 3.5.1.6). Catalysed by beta-ureidopropionase / N-carbamoyl-L-amino-acid hydrolase: NK8_32960, NK8_49370, NK8_54280, NK8_58130, NK8_60130.
Step 4: New starting compound: Thymine <=> (R)-5,6-Dihydrothymine. (R)-5,6-Dihydrothymine + NAD+ <=> Thymine + NADH + H+ (R11026, EC 1.3.1.1). Catalysed by dihydropyrimidine dehydrogenase (NAD+) subunit PreT: NK8_32970; dihydropyrimidine dehydrogenase (NAD+) subunit PreA: preA.
Step 5: (R)-5,6-Dihydrothymine <=> (R)-3-Ureidoisobutyrate. (R)-5,6-Dihydrothymine + H2O <=> (R)-3-Ureidoisobutyrate (R03055, EC 3.5.2.2). Catalysed by dihydropyrimidinase: hydA.
Step 6: (R)-3-Ureidoisobutyrate <=> (R)-3-Amino-2-methylpropanoate. (R)-3-Ureidoisobutyrate + H2O <=> (R)-3-Amino-2-methylpropanoate + CO2 + Ammonia (R04666, EC 3.5.1.6). Catalysed by beta-ureidopropionase / N-carbamoyl-L-amino-acid hydrolase: NK8_32960, NK8_49370, NK8_54280, NK8_58130, NK8_60130.

## Glyoxylate cycle (module M00012, complete in this genome)
Step 1: Acetyl-CoA + Oxaloacetate <=> Citrate. Reaction R00351 (gltA, NK8_32360, NK8_68320, NK8_83790, prpC), as in step 1 of module M00009.
Step 2: Citrate <=> cis-Aconitate. Reaction R01325 (acnA, acnB), as in step 2 of module M00009.
Step 3: cis-Aconitate <=> Isocitrate. Reaction R01900 (acnA, acnB), as in step 2 of module M00009.
Step 4: Isocitrate <=> Glyoxylate. Isocitrate <=> Succinate + Glyoxylate (R00479, EC 4.1.3.1). Catalysed by isocitrate/methylisocitrate lyase: aceA, NK8_45720.
Step 5: Acetyl-CoA + Glyoxylate <=> (S)-Malate. (S)-Malate + CoA <=> Acetyl-CoA + H2O + Glyoxylate (R00472, EC 2.3.3.9). Catalysed by malate synthase: NK8_11070, NK8_61740.
Step 6: (S)-Malate <=> Oxaloacetate. Reaction R00342 (NK8_30410), as in step 10 of module M00009.

## Threonine biosynthesis, aspartate => homoserine => threonine (module M00018, complete in this genome)
Step 1: L-Aspartate <=> 4-Phospho-L-aspartate. Reaction R00480 (NK8_18000), as in step 1 of module M00016.
Step 2: 4-Phospho-L-aspartate <=> L-Aspartate 4-semialdehyde. Reaction R02291 (asd), as in step 2 of module M00016.
Step 3: L-Aspartate 4-semialdehyde <=> L-Homoserine. L-Homoserine + NAD+ <=> L-Aspartate 4-semialdehyde + NADH + H+ (R01773, EC 1.1.1.3). Catalysed by homoserine dehydrogenase: NK8_13630. Alternatively: L-Homoserine + NADP+ <=> L-Aspartate 4-semialdehyde + NADPH + H+ (R01775, EC 1.1.1.3). Catalysed by homoserine dehydrogenase: NK8_13630.
Step 4: L-Homoserine <=> O-Phospho-L-homoserine. ATP + L-Homoserine <=> ADP + O-Phospho-L-homoserine (R01771, EC 2.7.1.39). Catalysed by homoserine kinase type II: NK8_31080.
Step 5: O-Phospho-L-homoserine <=> L-Threonine. O-Phospho-L-homoserine + H2O <=> L-Threonine + Orthophosphate (R01466, EC 4.2.3.1). Catalysed by threonine synthase: NK8_13640.

## Purine degradation, xanthine => urea (module M00546, complete in this genome)
Step 1: Xanthine <=> Urate. Xanthine + NAD+ + H2O <=> Urate + NADH + H+ (R02103, EC 1.17.1.4). Catalysed by xanthine dehydrogenase YagR molybdenum-binding subunit: NK8_32050, NK8_61700, NK8_63610; xanthine dehydrogenase YagS FAD-binding subunit: NK8_32060, NK8_61690, NK8_63620; xanthine dehydrogenase small subunit: xdhA (NK8_07620), xdhA (NK8_22330); xanthine dehydrogenase large subunit: xdhB (NK8_07610), xdhB (NK8_22320); xanthine dehydrogenase YagT iron-sulfur-binding subunit: NK8_32070, NK8_61680, paoA (NK8_63630).
Step 2: Urate <=> 5-Hydroxyisourate. Urate + NADH + H+ + Oxygen <=> 5-Hydroxyisourate + NAD+ + H2O (R09514, EC 1.14.13.113). Catalysed by FAD-dependent urate hydroxylase: NK8_56050.
Step 3: 5-Hydroxyisourate <=> 5-Hydroxy-2-oxo-4-ureido-2,5-dihydro-1H-imidazole-5-carboxylate. 5-Hydroxyisourate + H2O <=> 5-Hydroxy-2-oxo-4-ureido-2,5-dihydro-1H-imidazole-5-carboxylate (R06601, EC 3.5.2.17). Catalysed by 5-hydroxyisourate hydrolase: uraH (NK8_12000), uraH (NK8_36250), uraH (NK8_36260).
Step 4: 5-Hydroxy-2-oxo-4-ureido-2,5-dihydro-1H-imidazole-5-carboxylate <=> (S)-Allantoin. 5-Hydroxy-2-oxo-4-ureido-2,5-dihydro-1H-imidazole-5-carboxylate <=> (S)-Allantoin + CO2 (R06604, EC 4.1.1.97). Catalysed by 2-oxo-4-hydroxy-4-carboxy-5-ureidoimidazoline decarboxylase: uraD (NK8_11930), uraD (NK8_36220).
Step 5: (S)-Allantoin <=> Allantoate. (S)-Allantoin + H2O <=> Allantoate (R02425, EC 3.5.2.5). Catalysed by allantoinase: puuE (NK8_11920), NK8_48770.
Step 6: Allantoate <=> Urea. Allantoate + H2O <=> (S)-Ureidoglycolate + Urea (R02422, EC 3.5.3.4). Catalysed by allantoicase: alc (NK8_11940), alc (NK8_23320).

## Nicotinate degradation, nicotinate => fumarate (module M00622, complete in this genome)
Step 1: Nicotinate <=> 6-Hydroxynicotinate. Nicotinate + H2O + 2 Ferricytochrome <=> 6-Hydroxynicotinate + 2 Ferrocytochrome + 2 H+ (R09473, EC 1.17.2.1). Catalysed by nicotinate dehydrogenase subunit A: NK8_47340; nicotinate dehydrogenase subunit B: NK8_47330, NK8_47400.
Step 2: 6-Hydroxynicotinate <=> 2,5-Dihydroxypyridine. 6-Hydroxynicotinate + NADH + Oxygen + H+ <=> 2,5-Dihydroxypyridine + NAD+ + CO2 + H2O (R08764, EC 1.14.13.114). Catalysed by 6-hydroxynicotinate 3-monooxygenase: NK8_47350.
Step 3: 2,5-Dihydroxypyridine <=> N-Formylmaleamic acid. 2,5-Dihydroxypyridine + Oxygen <=> N-Formylmaleamic acid (R09125, EC 1.13.11.9). Catalysed by 2,5-dihydroxypyridine 5,6-dioxygenase: NK8_47380, NK8_58470.
Step 4: N-Formylmaleamic acid <=> Maleamate. N-Formylmaleamic acid + H2O <=> Maleamate + Formate (R09126, EC 3.5.1.106). Catalysed by N-formylmaleamate deformylase: NK8_47370, NK8_58480.
Step 5: Maleamate <=> Maleic acid. Maleic acid + Ammonia <=> Maleamate + H2O (R03540, EC 3.5.1.107). Catalysed by maleamate amidohydrolase: NK8_47390, NK8_58460, NK8_76050.
Step 6: Maleic acid <=> Fumarate (R01087, EC 5.2.1.1). Catalysed by maleate isomerase: NK8_47360, NK8_57220, NK8_58490, NK8_80490.

## Trehalose biosynthesis, D-glucose-1P => trehalose (module M00565, complete in this genome)
Step 1: D-Glucose 1-phosphate <=> ADP-glucose. ATP + D-Glucose 1-phosphate <=> Diphosphate + ADP-glucose (R00948, EC 2.7.7.27). Catalysed by glucose-1-phosphate adenylyltransferase: glgC (NK8_34790).
Step 2: ADP-glucose <=> Amylose. ADP-glucose + Amylose <=> ADP + Amylose (R02421, EC 2.4.1.21). Catalysed by starch synthase: glgA (NK8_30880), glgA (NK8_34780).
Step 3: Amylose <=> Starch (R02110, EC 2.4.1.18). Catalysed by 1,4-alpha-glucan branching enzyme: glgB (NK8_30850).
Step 4: Starch <=> Maltodextrin. Starch + n H2O <=> (n+1) Maltodextrin (R11261, EC 3.2.1.68). Catalysed by isoamylase: glgX (NK8_12110), glgX (NK8_30840), glgX (NK8_54300).
Step 5: Maltodextrin <=> 1-alpha-D-[(1->4)-alpha-D-Glucosyl](n-1)-alpha-D-glucopyranoside (R01824, EC 5.4.99.15). Catalysed by (1->4)-alpha-D-glucan 1-alpha-D-glucosylmutase: treY (NK8_30810).
Step 6: 1-alpha-D-[(1->4)-alpha-D-Glucosyl](n-1)-alpha-D-glucopyranoside <=> alpha,alpha-Trehalose. 1-alpha-D-[(1->4)-alpha-D-Glucosyl](n-1)-alpha-D-glucopyranoside + H2O <=> alpha,alpha-Trehalose + Maltodextrin (R11256, EC 3.2.1.141). Catalysed by maltooligosyltrehalose trehalohydrolase: treZ (NK8_30830).

## Pyrimidine deoxyribonucleotide biosynthesis, UDP => dTTP (module M00938, complete in this genome)
Step 1: UDP <=> dUDP. Reaction R02018 (NK8_23770, NK8_38050, NK8_23740), as in step 7 of module M00053.
Step 2: dUDP <=> dUTP. Reaction R02331 (ndk), as in step 8 of module M00053.
Step 3: dUTP <=> dUMP. dUTP + H2O <=> dUMP + Diphosphate (R02100, EC 3.6.1.23). Catalysed by dUTP diphosphatase: dut (NK8_06080).
Step 4: dUMP <=> dTMP. dUMP + 5,10-Methylenetetrahydrofolate <=> Dihydrofolate + dTMP (R02101, EC 2.1.1.45). Catalysed by thymidylate synthase: NK8_20430.
Step 5: dTMP <=> dTDP. ATP + dTMP <=> ADP + dTDP (R02094, EC 2.7.4.9). Catalysed by dTMP kinase: NK8_14250.
Step 6: dTDP <=> dTTP. ATP + dTDP <=> ADP + dTTP (R02093, EC 2.7.4.6). Catalysed by nucleoside-diphosphate kinase: ndk.

## Adenine ribonucleotide degradation, AMP => Urate (module M00958, complete in this genome)
Step 1: AMP <=> IMP. Reaction R00181. No gene is listed for this step.
Step 2: IMP <=> Inosine. IMP + H2O <=> Inosine + Orthophosphate (R01126, EC 3.1.3.5). Catalysed by 5'-nucleotidase: NK8_02810; 5'/3'-nucleotidase: surE (NK8_16190), surE (NK8_16760).
Step 3: From the substrate of step 1: AMP <=> Adenosine. AMP + H2O <=> Adenosine + Orthophosphate (R00183, EC 3.1.3.5). Catalysed by 5'-nucleotidase: NK8_02810; 5'/3'-nucleotidase: surE.
Step 4: Adenosine <=> Inosine. Adenosine + H2O <=> Inosine + Ammonia (R01560, EC 3.5.4.4). Catalysed by purine-nucleoside/S-methyl-5'-thioadenosine phosphorylase / adenosine deaminase: pgeF (NK8_15890).
Step 5: Inosine <=> Hypoxanthine. Inosine + Orthophosphate <=> Hypoxanthine + alpha-D-Ribose 1-phosphate (R01863, EC 2.4.2.1). Catalysed by purine-nucleoside/S-methyl-5'-thioadenosine phosphorylase / adenosine deaminase: pgeF; purine/pyrimidine-nucleoside phosphorylase: NK8_81380.
Step 6: Hypoxanthine <=> Xanthine. Hypoxanthine + NAD+ + H2O <=> Xanthine + NADH + H+ (R01768, EC 1.17.1.4). Catalysed by xanthine dehydrogenase YagR molybdenum-binding subunit: NK8_32050, NK8_61700, NK8_63610; xanthine dehydrogenase YagS FAD-binding subunit: NK8_32060, NK8_61690, NK8_63620; xanthine dehydrogenase small subunit: xdhA; xanthine dehydrogenase large subunit: xdhB; xanthine dehydrogenase YagT iron-sulfur-binding subunit: NK8_32070, NK8_61680, paoA.
Step 7: Xanthine <=> Urate. Reaction R02103 (NK8_32050, NK8_61700, NK8_63610, NK8_32060, NK8_61690, NK8_63620, xdhA, xdhB, NK8_32070, NK8_61680, paoA), as in step 1 of module M00546.

## Guanine ribonucleotide biosynthesis, IMP => GDP,GTP (module M00050, complete in this genome)
Step 1: IMP <=> Xanthosine 5'-phosphate. IMP + NAD+ + H2O <=> Xanthosine 5'-phosphate + NADH + H+ (R01130, EC 1.1.1.205). Catalysed by IMP dehydrogenase: guaB (NK8_11680).
Step 2: Xanthosine 5'-phosphate <=> GMP. ATP + Xanthosine 5'-phosphate + Ammonia <=> AMP + Diphosphate + GMP (R01230, EC 6.3.5.2). Catalysed by GMP synthase (glutamine-hydrolysing): guaA (NK8_11700), NK8_28000. Alternatively: ATP + Xanthosine 5'-phosphate + L-Glutamine + H2O <=> AMP + Diphosphate + GMP + L-Glutamate (R01231, EC 6.3.5.2). Catalysed by GMP synthase (glutamine-hydrolysing): guaA, NK8_28000.
Step 3: GMP <=> GDP. ATP + GMP <=> ADP + GDP (R00332, EC 2.7.4.8). Catalysed by guanylate kinase: gmk (NK8_07340).
Step 4: GDP <=> GTP. ATP + GDP <=> ADP + GTP (R00330, EC 2.7.4.6). Catalysed by nucleoside-diphosphate kinase: ndk.

## Pyrimidine ribonucleotide biosynthesis, UMP => UDP/UTP,CDP/CTP (module M00052, complete in this genome)
Step 1: UMP <=> UDP. ATP + UMP <=> ADP + UDP (R00158, EC 2.7.4.22). Catalysed by uridylate kinase: NK8_11460.
Step 2: UDP <=> UTP. ATP + UDP <=> ADP + UTP (R00156, EC 2.7.4.6). Catalysed by nucleoside-diphosphate kinase: ndk.
Step 3: UTP <=> CTP. ATP + UTP + Ammonia <=> ADP + Orthophosphate + CTP (R00571, EC 6.3.4.2). Catalysed by CTP synthase: NK8_18350. Alternatively: ATP + UTP + L-Glutamine + H2O <=> ADP + Orthophosphate + CTP + L-Glutamate (R00573, EC 6.3.4.2). Catalysed by CTP synthase: NK8_18350.
Step 4: CTP <=> CDP. ATP + CDP <=> ADP + CTP (R00570, EC 2.7.4.6). Catalysed by nucleoside-diphosphate kinase: ndk.

## ADP-LDmanHep biosynthesis, sedoheptulose-7P => ADP-LDmanHep (module M00064, complete in this genome)
Step 1: Sedoheptulose 7-phosphate <=> D-glycero-beta-D-manno-Heptose 7-phosphate (R05645, EC 5.3.1.28). Catalysed by D-sedoheptulose 7-phosphate isomerase: NK8_28790.
Step 2: D-glycero-beta-D-manno-Heptose 7-phosphate <=> D-glycero-beta-D-manno-Heptose 1,7-bisphosphate. ATP + D-glycero-beta-D-manno-Heptose 7-phosphate <=> ADP + D-glycero-beta-D-manno-Heptose 1,7-bisphosphate (R05646, EC 2.7.1.167). Catalysed by D-glycero-beta-D-manno-heptose-7-phosphate kinase: rfaE1 (NK8_20750).
Step 3: D-glycero-beta-D-manno-Heptose 1,7-bisphosphate <=> D-glycero-beta-D-manno-Heptose 1-phosphate. D-glycero-beta-D-manno-Heptose 1,7-bisphosphate + H2O <=> D-glycero-beta-D-manno-Heptose 1-phosphate + Orthophosphate (R05647, EC 3.1.3.82). Catalysed by D-glycero-D-manno-heptose 1,7-bisphosphate phosphatase: gmhB (NK8_03880).
Step 4: D-glycero-beta-D-manno-Heptose 1-phosphate <=> ADP-D-glycero-beta-D-manno-heptose. ATP + D-glycero-beta-D-manno-Heptose 1-phosphate <=> Diphosphate + ADP-D-glycero-beta-D-manno-heptose (R05644, EC 2.7.7.70). Catalysed by D-glycero-beta-D-manno-heptose 1-phosphate adenylyltransferase: rfaE2 (NK8_01550).
Step 5: ADP-D-glycero-beta-D-manno-heptose <=> ADP-L-glycero-beta-D-manno-heptose (R05176, EC 5.1.3.20). Catalysed by ADP-L-glycero-D-manno-heptose 6-epimerase: rfaD (NK8_20740).

## Tyrosine degradation, tyrosine => homogentisate (module M00044, complete in this genome)
Step 1: L-Tyrosine <=> 3-(4-Hydroxyphenyl)pyruvate. L-Tyrosine + 2-Oxoglutarate <=> 3-(4-Hydroxyphenyl)pyruvate + L-Glutamate (R00734, EC 2.6.1.57, 2.6.1.9). Catalysed by histidinol-phosphate aminotransferase: NK8_02320, NK8_25050; aromatic-amino-acid transaminase: NK8_09940, NK8_52560, NK8_62430, NK8_82250.
Step 2: 3-(4-Hydroxyphenyl)pyruvate <=> Homogentisate. 3-(4-Hydroxyphenyl)pyruvate + Oxygen <=> Homogentisate + CO2 (R02521, EC 1.13.11.27). Catalysed by 4-hydroxyphenylpyruvate dioxygenase: hppD (NK8_26180), NK8_36670.
Step 3: Homogentisate <=> 4-Maleylacetoacetate. Homogentisate + Oxygen <=> 4-Maleylacetoacetate (R02519, EC 1.13.11.5). Catalysed by homogentisate 1,2-dioxygenase: NK8_05820.
Step 4: 4-Maleylacetoacetate <=> 4-Fumarylacetoacetate (R03181, EC 5.2.1.2). Catalysed by maleylacetoacetate isomerase: maiA (NK8_02260).
Step 5: 4-Fumarylacetoacetate <=> Acetoacetate + Fumarate. Acetoacetate + Fumarate <=> 4-Fumarylacetoacetate + H2O (R01364, EC 3.7.1.2). Catalysed by fumarylacetoacetase: fahA (NK8_05830); fumarylacetoacetate (FAA) hydrolase: NK8_01490.

## Histidine degradation, histidine => N-formiminoglutamate => glutamate (module M00045, complete in this genome)
Step 1: L-Histidine <=> Urocanate. L-Histidine <=> Urocanate + Ammonia (R01168, EC 4.3.1.3). Catalysed by histidine ammonia-lyase: hutH (NK8_32890), hutH (NK8_76570).
Step 2: Urocanate <=> 4-Imidazolone-5-propanoate. 4-Imidazolone-5-propanoate <=> Urocanate + H2O (R02914, EC 4.2.1.49). Catalysed by urocanate hydratase: hutU (NK8_32690).
Step 3: 4-Imidazolone-5-propanoate <=> N-Formimino-L-glutamate. 4-Imidazolone-5-propanoate + H2O <=> N-Formimino-L-glutamate (R02288, EC 3.5.2.7). Catalysed by imidazolonepropionase: NK8_32700.
Step 4: N-Formimino-L-glutamate <=> N-Formyl-L-glutamate. N-Formimino-L-glutamate + H2O <=> N-Formyl-L-glutamate + Ammonia (R02286, EC 3.5.3.13). Catalysed by formimidoylglutamate deiminase: NK8_32920.
Step 5: N-Formyl-L-glutamate <=> L-Glutamate. N-Formyl-L-glutamate + H2O <=> Formate + L-Glutamate (R00525, EC 3.5.1.68). Catalysed by N-formylglutamate deformylase: hutG (NK8_32930).

## Pantothenate biosynthesis, valine/L-aspartate => pantothenate (module M00119, complete in this genome)
Step 1: L-Valine <=> 3-Methyl-2-oxobutanoic acid. Reaction R01214 (NK8_05290, NK8_57330), as in step 5 of module M00019.
Step 2: 3-Methyl-2-oxobutanoic acid <=> 2-Dehydropantoate. 5,10-Methylenetetrahydrofolate + 3-Methyl-2-oxobutanoic acid + H2O <=> Tetrahydrofolate + 2-Dehydropantoate (R01226, EC 2.1.2.11). Catalysed by 3-methyl-2-oxobutanoate hydroxymethyltransferase: panB (NK8_04150).
Step 3: 2-Dehydropantoate <=> (R)-Pantoate. (R)-Pantoate + NADP+ <=> 2-Dehydropantoate + NADPH + H+ (R02472, EC 1.1.1.169). Catalysed by 2-dehydropantoate 2-reductase: panE (NK8_30110), NK8_31380, NK8_33300, NK8_36510, NK8_44220, NK8_48910, NK8_49170, NK8_63380, NK8_73230.
Step 4: New starting compound: L-Aspartate <=> beta-Alanine. L-Aspartate <=> beta-Alanine + CO2 (R00489, EC 4.1.1.11). Catalysed by aspartate 1-decarboxylase: NK8_06770.
Step 5: (R)-Pantoate + beta-Alanine <=> Pantothenate. ATP + (R)-Pantoate + beta-Alanine <=> AMP + Diphosphate + Pantothenate (R02473, EC 6.3.2.1). Catalysed by pantoate--beta-alanine ligase: NK8_06780.

## Coenzyme A biosynthesis, pantothenate => CoA (module M00120, complete in this genome)
Step 1: Pantothenate <=> D-4'-Phosphopantothenate. ATP + Pantothenate <=> ADP + D-4'-Phosphopantothenate (R03018, EC 2.7.1.33). Catalysed by type III pantothenate kinase: NK8_01570.
Step 2: D-4'-Phosphopantothenate <=> (R)-4'-Phosphopantothenoyl-L-cysteine. CTP + D-4'-Phosphopantothenate + L-Cysteine <=> CMP + Diphosphate + (R)-4'-Phosphopantothenoyl-L-cysteine (R04231, EC 6.3.2.5). Catalysed by phosphopantothenoylcysteine decarboxylase / phosphopantothenate---cysteine ligase: coaBC (NK8_06100).
